AGORA2 Escherichia albertii TW07627: Pentose and glucuronate interconversions
Organism: Escherichia albertii TW07627
23 reactions and 27 genes.

1. arabinose-5-phosphate isomerase, EC 5.3.1.13
   D-ribulose 5-phosphate(2-) <-> D-Arabinose 5-phosphate  (cytosol)
   Genes: g.1841.peg.4195
   MetaNetX MNXR300

2. altronate hydrolase, EC 4.2.1.7
   D-Altronate -> 2-Dehydro-3-deoxy-D-gluconate + Water  (cytosol)
   MetaNetX MNXR686

3. 2-dehydro-3-deoxygluconokinase, EC 2.7.1.178, 2.7.1.45
   2-Dehydro-3-deoxy-D-gluconate + ATP -> 2-Dehydro-3-deoxy-D-gluconate 6-phosphate + ADP + proton  (cytosol)
   Genes: 502347.3.peg.4200

4. L-arabinose isomerase, EC 5.3.1.4
   L-arabinose <-> L-Ribulose  (cytosol)
   Genes: ((g.1841.peg.2972 or g.1841.peg.4430)) or ((g.1841.peg.1711))
   MetaNetX MNXR5440

5. D ribose aldose ketose isomerase
   D-ribose <-> D-ribulose  (cytosol)
   Genes: g.1841.peg.1462
   MetaNetX MNXR71594

6. glucuronate isomerase (D-glucuronate), EC 5.3.1.12
   D-glucuronate <-> D-Fructuronate  (cytosol)
   Genes: g.1841.peg.4343
   MetaNetX MNXR2849

7. Mannonate oxidoreductase, EC 1.1.1.57
   D-Mannonate + Nicotinamide adenine dinucleotide <-> D-Fructuronate + proton + Nicotinamide adenine dinucleotide - reduced  (cytosol)
   Genes: g.1841.peg.4731 or g.1841.peg.3137 or g.1841.peg.247 or g.1841.peg.4788 or g.1841.peg.383 or g.1841.peg.1421
   MetaNetX MNXR3421

8. glucuronate isomerase (D-galacturonate), EC 5.3.1.12
   D-Galacturonate <-> D-Tagaturonate  (cytosol)
   Genes: g.1841.peg.4343
   MetaNetX MNXR84894

9. tagaturonate reductase, EC 1.1.1.58
   D-Altronate + Nicotinamide adenine dinucleotide <-> proton + Nicotinamide adenine dinucleotide - reduced + D-Tagaturonate  (cytosol)
   Genes: g.1841.peg.1272
   MetaNetX MNXR4977

10. lacaldehyde reductase (R-propane-1,2-diol forming), EC 1.1.1.77
   proton + (R)-lactaldehyde + Nicotinamide adenine dinucleotide - reduced <-> (R)-propane-1,2-diol + Nicotinamide adenine dinucleotide  (cytosol)
   Genes: g.1841.peg.926
   MetaNetX MNXR30684

11. Lacaldehyde reductase (R-propane-1,2-diol forming), NADPH, EC 1.1.1.21
   proton + (R)-lactaldehyde + Nicotinamide adenine dinucleotide phosphate - reduced <-> (R)-propane-1,2-diol + Nicotinamide adenine dinucleotide phosphate  (cytosol)
   Genes: g.1841.peg.238
   MetaNetX MNXR15079

12. D-mannonate hydrolyase, EC 4.2.1.8
   D-Mannonate -> 2-Dehydro-3-deoxy-D-gluconate + Water  (cytosol)
   Genes: g.1841.peg.3041
   MetaNetX MNXR3617

13. ATP:D-ribulose-5-phosphate 1-phosphotransferase, EC 2.7.1.19
   ATP + D-ribulose 5-phosphate(2-) <-> ADP + proton + D-Ribulose 1,5-bisphosphate  (cytosol)
   Genes: g.1841.peg.3919
   MetaNetX MNXR8268

14. L-ribulose-5-phosphate 3-epimerase, EC 5.1.3.22, 5.-.-.-
   L-Ribulose 5-phosphate <-> L-Xylulose 5-phosphate  (cytosol)
   Genes: 502347.3.4038_38.peg
   MetaNetX MNXR5347

15. L-ribulose-phosphate 4-epimerase, EC 5.1.3.4
   L-Ribulose 5-phosphate <-> D-xylulose 5-phosphate(2-)  (cytosol)
   Genes: g.1841.peg.2811 or g.1841.peg.3937
   MetaNetX MNXR4588

16. Rhamnulokinase, EC 2.7.1.5
   ATP + L-xylulose <-> ADP + proton + L-Xylulose 1-phosphate  (cytosol)
   Genes: g.1841.peg.3125
   MetaNetX MNXR73818

17. UDPglucoseNAD+ oxidoreductase, EC 1.1.1.22
   Water + 2 Nicotinamide adenine dinucleotide + UDPglucose <-> 3 proton + 2 Nicotinamide adenine dinucleotide - reduced + UDP-D-glucuronate  (cytosol)
   Genes: g.1841.peg.3608 or g.1841.peg.220
   MetaNetX MNXR70030

18. xylose isomerase, EC 5.3.1.5
   aldehydo-D-xylose <-> D-xylulose  (cytosol)
   Genes: g.1841.peg.2023
   MetaNetX MNXR93714

19. L-xylulokinase, EC 2.7.1.53
   ATP + L-xylulose -> ADP + proton + L-Xylulose 5-phosphate  (cytosol)
   Genes: g.1841.peg.3125
   MetaNetX MNXR5721

20. 3-Dehydro-L-gulonate:NAD+ 2-oxidoreductase, EC 1.1.1.130
   3-dehydro-L-gulonate + Nicotinamide adenine dinucleotide phosphate <-> (4R,5S)-4,5,6-trihydroxy-2,3-dioxohexanoate + proton + Nicotinamide adenine dinucleotide phosphate - reduced  (cytosol)
   Genes: ((g.1841.peg.3537)) or ((g.1841.peg.3537))
   MetaNetX MNXR5409

21. 2,3 dioxo-L-gulonate reductase, EC 1.1.1.-
   (4R,5S)-4,5,6-trihydroxy-2,3-dioxohexanoate + proton + Nicotinamide adenine dinucleotide - reduced -> 3-dehydro-L-gulonate + Nicotinamide adenine dinucleotide  (cytosol)
   Genes: ((g.1841.peg.3537)) or ((g.1841.peg.3537))
   MetaNetX MNXR1722

22. 3-keto-L-gulonate kinase, EC 2.7.1.53
   3-dehydro-L-gulonate + ATP -> 3-keto-L-gulonate-6-phosphate + ADP + proton  (cytosol)
   Genes: g.1841.peg.3125
   MetaNetX MNXR165

23. 3-keto-L-gulonate 6-phosphate decarboxylase, EC 4.1.1.85
   3-keto-L-gulonate-6-phosphate + proton -> Carbon dioxide + L-Xylulose 5-phosphate  (cytosol)
   Genes: g.1841.peg.3911
   MetaNetX MNXR3177